AGORA2 Escherichia coli E2348 69, a genome-scale metabolic model of Escherichia coli E2348 69: subsystems with one or two reactions

Toluene degradation
1. (3S)-3-Hydroxyacyl-CoA:NAD+ oxidoreductase
   (Hydroxymethylphenyl)succinyl-CoA + NAD+ <=> Benzoylsuccinyl-CoA + H+ + NADH  (cytosol)
   Genes: L890_RS11000 or L890_RS20350
2. 4-Carboxymethyl-4-methylbut-2-en-1,4-olide methylmutase
   4-Methylmuconolactone <=> 3-Methylmuconolactone  (cytosol)
   Genes: WP_001298348.1

Carbon fixation pathways in prokaryotes
1. 3-Hydroxypropionyl-CoA hydro-lyase
   3-hydroxypropanoyl-CoA(4-) <=> H2O + acryloyl-CoA(4-)  (cytosol)
   Genes: (L890_RS20350 or L890_RS11000) or (WP_001069461.1 or L890_RS14135)

Glycine, serine and threonine metabolism
1. 2-Aminobut-2-enoate aminohydrolase (spontaneous)
   2-Aminobut-2-enoate + H2O <=> 2-Oxobutanoate + Ammonium  (cytosol)
   Genes: L890_RS06440

Atrazine degradation
1. biuret amidohydrolase
   Biuret + H2O <=> Allophanate + Ammonium  (cytosol)
   Genes: L890_RS20070 or WP_000114984.1
2. Biuret amidohydrolase
   Biuret + H2O + H+ <=> CO2 + Ammonium + Urea  (cytosol)
   Genes: L890_RS20070 or WP_000114984.1

Transport, extracellular
1. Benzamide diffusion extracellular to periplasm
   Benzamide [extracellular space] <=> Benzamide [periplasm]

C5-branched dibasic acid metabolism
1. (3S)-citryl-CoA oxaloacetate-lyase (acetyl-CoA-forming)
   (3S)-Citryl-CoA <=> Acetyl-CoA + H+ + Oxaloacetate  (cytosol)
   Genes: L890_RS02845 or WP_000478684.1

Oxidative phosphorylation
1. Cytochrome c peroxidase, EC 1.11.1.5
   2 Ferrocytochrome C + Hydrogen peroxide + 2 H+ => 2 Ferricytochrome c + 2 H2O  (cytosol)
   Genes: WP_000784832.1
2. Inorganic Diphosphatase, EC 3.6.1.1
   H2O + Diphosphate => H+ + 2 phosphate  (cytosol)
   Genes: L890_RS15645 or WP_000055070.1

Biosynthesis of siderophore group nonribosomal peptides
1. isochorismatase, EC 3.3.2.1
   H2O + Isochorismate => 2,3-Dihydro-2,3-dihydroxybenzoate + Pyruvate  (cytosol)
   Genes: L890_RS23590 or (WP_000891621.1 or L890_RS10920)
2. 2,3-dihydro-2,3-dihydroxybenzoate dehydrogenase, EC 1.3.1.28
   2,3-Dihydro-2,3-dihydroxybenzoate + NAD+ <=> 2,3-Dihydroxybenzoate + H+ + NADH  (cytosol)
   Genes: L890_RS23595

Nicotine degradation
1. 2,3-Dimethylmalate pyruvate-lyase
   2,3-Dimethylmalate <=> Propionate + Pyruvate  (cytosol)
   Genes: WP_000639996.1
2. Methylitaconate delta2-delta3-isomerase
   Methylitaconate <=> 2,3-Dimethylmaleate  (cytosol)
   Genes: WP_000715213.1

Diterpenoid biosynthesis
1. (Gibberellin-9),2-oxoglutarate:oxygen oxidoreductase (3beta-hydroxylating)
   2-Oxoglutarate + Gibberellin A9 + O2 <=> CO2 + Gibberellin A4 + Succinate  (cytosol)
   Genes: WP_000004069.1
2. (Gibberellin-20),2-oxoglutarate:oxygen oxidoreductase (3beta-hydroxylating)
   2-Oxoglutarate + Gibberellin 20 + O2 => CO2 + Gibberellin 1 + Succinate  (cytosol)
   Genes: WP_000004069.1

Heparan sulfate degradation
1. B-galactosidase (Lactulose)
   H2O + Lactulose => D-Fructose + D-Galactose  (cytosol)
   Genes: 216593.1.3252_12.peg or 216593.1.5061_12.peg

tRNA Charging
1. glutamyl-tRNA reductase, EC 1.2.1.70
   L-Glutamyl-tRNA(Glu) + H+ + NADPH => L-Glutamate 1-semialdehyde + NADP+ + tRNA (Glu)  (cytosol)
   Genes: L890_RS04030 or WP_001339595.1
2. Glutamyl-tRNA synthetase, EC 6.1.1.17
   ATP + L-glutamate + tRNA (Glu) => AMP + L-Glutamyl-tRNA(Glu) + Diphosphate  (cytosol)
   Genes: L890_RS16250

Inorganic ion metabolism
1. Hg:NADP+ oxidoreductase
   Mercury + NADP+ <=> H+ + Hg2+ + NADPH  (cytosol)
   Genes: L890_RS07035

Glycosphingolipid metabolism
1. Beta-Galactosidase, EC 3.2.1.23
   gibberellin A1(1-) + H2O => GA2 + D-Galactose  (cytosol)
   Genes: WP_000177864.1 or L890_RS11485

Arachidonic acid metabolism
1. Glutathione Peroxidase, EC 1.11.1.9
   5(S)-HPETE(1-) + 2 Reduced glutathione => 5(S)-HETE + Oxidized glutathione + H2O  (cytosol)
   Genes: WP_001154183.1 or L890_RS13170

Bile acid synthesis
1. Propanoyl Coenzyme A C-Acyltransferase cytosolic
   3a,7a-Dihydroxy-5b-24-oxocholestanoyl-CoA + CoA => chenodeoxycholoyl coenzyme a + Propanoyl-CoA  (cytosol)
   Genes: L890_RS11495 or WP_001298545.1
2. Alcohol Dehydrogenase Bile Acid Biosynthesis
   NAD+ + 5beta-cholestane-3alpha,7alpha,26-triol <=> H+ + NADH + 3alpha,7alpha-dihydroxy-5beta-cholestan-26-al  (cytosol)
   Genes: L890_RS15460 or WP_012579046.1 or WP_012578983.1 or WP_000737364.1 or L890_RS24775 or L890_RS11550 or L890_RS23980 or L890_RS03850 or WP_001058802.1 or WP_000645206.1 or L890_RS12325 or L890_RS10590 or WP_000234753.1

Histone phosphorylation
1. [Protein]-L-serine epimerase
   Protein serine <=> [Protein]-D-serine  (cytosol)
   Genes: L890_RS22665 or L890_RS09375 or WP_000490358.1 or WP_001577506.1
2. ATP:protein-L-histidine N(pi)-phosphotransferase
   ATP + Protein histidine => ADP + H+ + Protein N-pros-phosphohistidine  (cytosol)
   Genes: L890_RS20570 or WP_000095708.1 or L890_RS17745

Limonene and pinene degradation
1. cis-2-Methyl-5-isopropylhexa-2,5-dienal dehydrogenase
   cis-2-Methyl-5-isopropylhexa-2,5-dienal + H2O + NAD+ <=> cis-2-Methyl-5-isopropylhexa-2,5-dienoic acid + 2 H+ + NADH  (cytosol)
   Genes: WP_000799949.1 or L890_RS19310 or WP_001289165.1
2. trans-2-Methyl-5-isopropylhexa-2,5-dienal dehydrogenase
   H2O + NAD+ + trans-2-Methyl-5-isopropylhexa-2,5-dienal <=> 2 H+ + NADH + trans-2-Methyl-5-isopropylhexa-2,5-dienoic acid  (cytosol)
   Genes: L890_RS19310 or WP_000799949.1 or WP_001289165.1

Naphthalene degradation
1. Spore photoproduct lyase (EC 4.1.99.-)
   2-Methylnaphthalene + Fumarate => Naphthyl-2-methyl-succinic acid  (cytosol)
   Genes: WP_001076989.1
2. Acetyl-CoA:acetoacetyl-CoA transferase, alpha subunit (EC 2.8.3.8), EC 2.8.3.-
   Naphthyl-2-methyl-succinic acid + Succinyl-CoA <=> Naphthyl-2-methyl-succinyl-CoA + Succinate  (cytosol)
   Genes: (L890_RS13080 or L890_RS20930) and (L890_RS13080 or L890_RS20935)

D-Arginine and D-ornithine metabolism
1. Ornithine racemase
   Ornithine <=> D-ornithinium(1+)  (cytosol)
   Genes: L890_RS11000 or L890_RS20350

Cyanoamino acid metabolism
1. (Z)-phenylacetaldehyde-oxime hydro-lyase
   (Z)-Phenylacetaldehyde oxime <=> Benzyl cyanide + H2O  (cytosol)
   Genes: L890_RS04155 or WP_000197873.1 or L890_RS08180

CoA catabolism
1. (R)-Pantetheine Amidohydrolase, EC 3.5.1.92
   H2O + pantetheine => cysteaminium + (R)-Pantothenate  (cytosol)
   Genes: L890_RS13570 or WP_000368502.1
2. ATP:Pantothenate 4-Phosphotransferase, EC 2.7.1.33
   N-[(R)-pantothenoyl]-L-cysteinate + ATP <=> N-((R)-4-Phosphopantothenoyl)-L-cysteine + ADP + H+  (cytosol)
   Genes: L890_RS19800

Lipoate metabolism
1. RE1944, EC 2.3.1.65
   ATP + Lipoate <=> lipoyl-AMP(1-) + Diphosphate  (cytosol)
   Genes: L890_RS14905 or L890_RS14900

Phosphatidylinositol phosphate metabolism
1. RE3270C
   H2O + 1-phosphatidyl-1D-myo-inositol 3-phosphate(3-) <=> 1-phosphatidyl-1D-myo-inositol(1-) + phosphate  (cytosol)
   Genes: WP_000106817.1

Isoquinoline alkaloid biosynthesis
1. (R)-reticuline:NADP+ oxidoreductase
   1,2-Dehydroreticulinium + NADPH <=> NADP+ + (R)-Reticuline  (cytosol)
   Genes: L890_RS24540
2. S-Adenosyl-L-methionine:unsaturated-phospholipid methyltransferase
   S-Adenosyl-L-methionine + Phospholipid olefinic fatty acid <=> S-Adenosyl-L-homocysteine + H+ + Phospholipid methylene fatty acid  (cytosol)
   Genes: L890_RS10945

Carbon fixation in photosynthetic organisms
1. Sedoheptulose 1,7-bisphosphate 1-phosphohydrolase
   H2O + Sedoheptulose 1,7-bisphosphate => phosphate + Sedoheptulose 7-phosphate  (cytosol)
   Genes: L890_RS07120

Selenoamino acid metabolism
1. Se-Adenosylselenohomocysteine Hydrolase, EC 3.3.1.1
   H2O + Se-Adenosylselenohomocysteine => Adenosine + Selenohomocysteine  (cytosol)
   Genes: L890_RS10920 or WP_000891621.1
2. Selenophosphate Synthase, EC 2.7.9.3
   ATP + H2O + Selenide => AMP + phosphate + Selenophosphate  (cytosol)
   Genes: L890_RS13665 or (WP_012578921.1 or WP_000371924.1)